Lipopolysaccharide biosynthesis in an organism or community that the file does not name
Subsystem of Acidobacteriota (hariszaf/metabolic_toy_model), a genome-scale metabolic model of an organism or community that the file does not name. It holds 12 reactions and 13 genes.
The model file names no subsystems; reactions are grouped by the subsystem or pathway that their identifiers have in BiGG, VMH, KEGG or MetaCyc, so a group may be only a fragment of its pathway.

- H2O + Phosphoenolpyruvate + D-Arabinose5-phosphate -> Phosphate + 3-Deoxy-D-manno-octulosonate8-phosphate in the cytosol. phosphoenolpyruvate:D-arabinose-5-phosphate C-(1-carboxyvinyl)transferase (phosphate-hydrolysing, 2-carboxy-2-oxoethyl-forming) (EC 2.5.1.55, 4.1.2.16), encoded by ENSB:CRmyttsX6tV4E3P.
- H2O + 3-Deoxy-D-manno-octulosonate8-phosphate -> Phosphate + KDO in the cytosol. 3-Deoxy-D-manno-octulosonate-8-phosphate 8-phosphohydrolase (EC 3.1.3.45), encoded by ENSB:h6wn35bkTw7jQh5.
- CTP + KDO -> PPi + H+ + CMP-KDO in the cytosol. CTP:3-deoxy-D-manno-octulosonate cytidylyltransferase (EC 2.7.7.38), encoded by ENSB:SN4qSmDfdfhHPxN.
- CMP-KDO + KDO-lipid IV(A) <-> CMP + H+ + kdo2-lipid iva in the cytosol. CMP-3-deoxy-D-manno-oct-2-ulosonate:(KDO)-lipid IVA 3-deoxy-D-manno-oct-2-ulosonate transferase (EC 2.4.99.13), encoded by ENSB:ppb7OHBtfXwIt1I.
- kdo2-lipid iva + Dodecanoyl-ACP -> Lauroyl-KDO2-lipid IV(A) + ACP in the cytosol. Endotoxin Synthesis (lauroyl transferase) (EC 2.3.1.-, 2.3.1.241), encoded by ENSB:i0F7aNr_mh7imGR.
- CMP-KDO + Lipid IV(A) <-> CMP + H+ + KDO-lipid IV(A) in the cytosol. CMP-3-deoxy-D-manno-oct-2-ulosonate:lipid IVA 3-deoxy-D-manno-oct-2-ulosonate transferase (EC 2.4.99.12), encoded by ENSB:ppb7OHBtfXwIt1I.
- UDP-N-acetylglucosamine + H+ + HMA -> UDP-3-O-(beta-hydroxymyristoyl)-N-acetylglucosamine + ACP in the cytosol. (R)-3-Hydroxytetradecanoly-[acyl-carrier-protein]:UDP-N-acetyl-glucosamine 3-O-(3-hydroxytetradecanoyl)transferase (EC 2.3.1.129), encoded by ENSB:sCotRj610eFOgVk or ENSB:CGGyqZFk9_ExLWj.
- H2O + UDP-3-O-(beta-hydroxymyristoyl)-N-acetylglucosamine <-> Acetate + UDP-3-O-(beta-hydroxymyristoyl)-D-glucosamine in the cytosol. UDP-3-O-[(3R)-3-hydroxymyristoyl]-N-acetylglucosamine amidohydrolase (EC 3.5.1.108), encoded by ENSB:iMEZaOODKEX8wxO.
- UDP-3-O-(beta-hydroxymyristoyl)-D-glucosamine + HMA -> UDP-2,3-bis(3-hydroxytetradecanoyl)glucosamine + ACP in the cytosol. (3R)-3-hydroxymyristoyl-[acyl-carrier protein]:UDP-3-O-[(3R)-3-hydroxymyristoyl]-alpha-D-glucosamine N-acetyltransferase (EC 2.3.1.191), encoded by ENSB:bhJbw8UY_wy5w_n or ENSB:w2XQdd39iKo4c74.
- UDP-2,3-bis(3-hydroxytetradecanoyl)glucosamine + Lipid X <-> UDP + Lipid A disaccharide in the cytosol. UDP-2,3-bis(3-hydroxytetradecanoyl)glucosamine:2,3-bis-(3-hydroxytetradecanoyl)-alpha-D-glucosaminyl-1-phosphate 2,3-bis(3-hydroxytetradecanoyl)-glucosaminyltransferase (EC 2.4.1.182), encoded by ENSB:6E4bapC2-0hx7vu.
- ATP + Lipid A disaccharide -> ADP + H+ + Lipid IV(A) in the cytosol. ATP:2,3,2',3'-tetrakis(3-hydroxytetradecanoyl)-D-glucosaminyl-beta-D-1,6-glucosaminyl-alpha-phosphate 4-O'-phosphotransferase (EC 2.7.1.130), encoded by ENSB:DcbezGGwKPcB8LJ.
- H2O + UDP-2,3-bis(3-hydroxytetradecanoyl)glucosamine -> 2 H+ + UMP + Lipid X in the cytosol. UDP-2,3-bis[(3R)-3-hydroxymyristoyl]-alpha-D-glucosamine 2,3-bis[(3R)-3-hydroxymyristoyl]-beta-D-glucosaminyl 1-phosphate phosphohydrolase (EC 3.6.1.54), encoded by ENSB:whYxi4PxRa72JDB.

Genes: ENSB:DcbezGGwKPcB8LJ, ENSB:CRmyttsX6tV4E3P, ENSB:h6wn35bkTw7jQh5, ENSB:6E4bapC2-0hx7vu, ENSB:bhJbw8UY_wy5w_n, ENSB:w2XQdd39iKo4c74, ENSB:iMEZaOODKEX8wxO, ENSB:SN4qSmDfdfhHPxN, ENSB:i0F7aNr_mh7imGR, ENSB:ppb7OHBtfXwIt1I, ENSB:sCotRj610eFOgVk, ENSB:CGGyqZFk9_ExLWj, ENSB:whYxi4PxRa72JDB